# Cardiolipin Biosynthesis CL(i-13:0/a-15:0/i-15:0/a-21:0) (SMP0055752, PW056669)

Organism: Homo sapiens
Category: Disease

## Description
Cardiolipin (CL) is an important component of the inner mitochondrial membrane where it constitutes about 20% of the total lipid composition. It is essential for the optimal function of numerous enzymes that are involved in mitochondrial energy metabolism. (Wikipedia) Cardiolipin biosynthesis occurs mainly in the mitochondria, but there also exists an alternative synthesis route for CDP-diacylglycerol that takes place in the endoplasmic reticulum. This second route may supplement this pathway. All membrane-localized enzymes are coloured dark green in the image. First, dihydroxyacetone phosphate (or glycerone phosphate) from glycolysis is used by the cytosolic enzyme glycerol-3-phosphate dehydrogenase [NAD(+)] to synthesize sn-glycerol 3-phosphate. Second, the mitochondrial outer membrane enzyme glycerol-3-phosphate acyltransferase esterifies an acyl-group to the sn-1 position of sn-glycerol 3-phosphate to form 1-acyl-sn-glycerol 3-phosphate (lysophosphatidic acid or LPA). Third, the enzyme 1-acyl-sn-glycerol-3-phosphate acyltransferase converts LPA into phosphatidic acid (PA or 1,2-diacyl-sn-glycerol 3-phosphate) by esterifying an acyl-group to the sn-2 position of the glycerol backbone. PA is then transferred to the inner mitochondrial membrane to continue cardiolipin synthesis. Fourth, magnesium-dependent phosphatidate cytidylyltransferase catalyzes the conversion of PA into CDP-diacylglycerol. Fifth, CDP-diacylglycerol--glycerol-3-phosphate 3-phosphatidyltransferase synthesizes phosphatidylglycerophosphate (PGP). Sixth, phosphatidylglycerophosphatase and protein-tyrosine phosphatase dephosphorylates PGP to form phosphatidylglycerol (PG). Last, cardiolipin synthase catalyzes the synthesis of cardiolipin by transferring a phosphatidyl group from a second CDP-diacylglycerol to PG. It requires a divalent metal cation cofactor. Newly synthesized cardiolipins undergo remodeling, a process carried out by the enzyme tafazzin. A mutated tafazzin gene disrupts this post-synthetic remodeling and causes Barth syndrome (BTHS), an X-linked human disease (PMID: 16973164). BTHS patients seem to lack acyl specificity and consequently, many potential cardiolipin species can exist (PMID: 16226238).

## Reactions and transport
1. NADH + Dihydroxyacetone phosphate + Hydrogen Ion => NAD + Glycerol 3-phosphate; catalyst: Glycerol-3-phosphate dehydrogenase [NAD(+)], cytoplasmic (GPD1)
2. Isotridecanoyl-CoA + Glycerol 3-phosphate => Coenzyme A + LPA(i-13:0/0:0); catalyst: Glycerol-3-phosphate acyltransferase 1, mitochondrial (GPAM)
3. LPA(i-13:0/0:0) + Anteisopentadecanoyl-CoA => Coenzyme A + PA(i-13:0/a-15:0); catalyst: 1-acyl-sn-glycerol-3-phosphate acyltransferase epsilon (AGPAT5)
4. Cytidine triphosphate + PA(i-13:0/a-15:0) => CDP-DG(i-13:0/a-15:0) + Pyrophosphate; catalyst: Phosphatidate cytidylyltransferase 2 (CDS2); EC 2.7.7.41
5. CDP-DG(i-13:0/a-15:0) + Glycerol 3-phosphate => PGP(i-13:0/a-15:0) + Cytidine monophosphate; catalyst: CDP-diacylglycerol--glycerol-3-phosphate 3-phosphatidyltransferase, mitochondrial (PGS1); EC 2.7.8.5
6. PGP(i-13:0/a-15:0) + Water => PG(i-13:0/a-15:0) + Phosphate; catalyst: Phosphatidylglycerophosphatase and protein-tyrosine phosphatase 1 (PTPMT1)
7. CDP-DG(i-15:0/a-21:0) + PG(i-13:0/a-15:0) => Cytidine monophosphate + CL(i-13:0/a-15:0/i-15:0/a-21:0); catalyst: Cardiolipin synthase (CRLS1)

## Linked pathways
Glycolysis via Dihydroxyacetone phosphate

## Proteins
Phosphatidate cytidylyltransferase 2 (CDS2, O95674); Cardiolipin synthase (CRLS1, Q9UJA2); CDP-diacylglycerol--glycerol-3-phosphate 3-phosphatidyltransferase, mitochondrial (PGS1, Q32NB8); Glycerol-3-phosphate acyltransferase 1, mitochondrial (GPAM, Q9HCL2); Glycerol-3-phosphate dehydrogenase [NAD(+)], cytoplasmic (GPD1, P21695); Phosphatidylglycerophosphatase and protein-tyrosine phosphatase 1 (PTPMT1, Q8WUK0); 1-acyl-sn-glycerol-3-phosphate acyltransferase epsilon (AGPAT5, Q9NUQ2)

## Metabolites
Anteisopentadecanoyl-CoA; CDP-DG(i-13:0/a-15:0); CDP-DG(i-15:0/a-21:0); CL(i-13:0/a-15:0/i-15:0/a-21:0); Coenzyme A; Cytidine monophosphate; Cytidine triphosphate; Dihydroxyacetone phosphate; Glycerol 3-phosphate; Hydrogen Ion; Isotridecanoyl-CoA; LPA(i-13:0/0:0); NAD; NADH; PA(i-13:0/a-15:0); PG(i-13:0/a-15:0); PGP(i-13:0/a-15:0); Phosphate; Pyrophosphate; Water

## References
PMID 16678169, PMID 21173190, PMID 22409430, PMID 18238778, PMID 16460752, PMID 24549054, PMID 7772607, PMID 14702039, PMID 17974005